# Novobiocin biosynthesis - Mycobacterium tuberculosis Haarlem
KEGG pathway mtul00401
Organism: Mycobacterium tuberculosis Haarlem (Prokaryotes > Bacteria > Actinomycetota > Mycobacterium)
Projected from a reference pathway through KEGG orthologs, so not all of it need apply to this organism.
Class: Metabolism > Biosynthesis of other secondary metabolites

## Reactions
* L-Tyrosine <=> 3-(4-Hydroxyphenyl)pyruvate. L-Tyrosine + 2-Oxoglutarate <=> 3-(4-Hydroxyphenyl)pyruvate + L-Glutamate (R00734, EC 2.6.1.9). Catalysed by histidinol-phosphate aminotransferase: TBHG_03710, TBHG_02184, TBHG_01561.
* Prephenate => 3-(4-Hydroxyphenyl)pyruvate. Prephenate + NAD+ <=> 3-(4-Hydroxyphenyl)pyruvate + CO2 + NADH + H+ (R01728, EC 1.3.1.12). Catalysed by prephenate dehydrogenase: TBHG_03690.
